Lreu_ca_0531 (Lactobacillus_reuteri_MM41A_GEM): Murein Recycling
Organism: Limosilactobacillus reuteri
4 reactions and 1 gene.
The model file names no subsystems; reactions are grouped by the subsystem or pathway that their identifiers have in BiGG, VMH, KEGG or MetaCyc, so a group may be only a fragment of its pathway.

1. D alanine D alanine dipeptidase (ALAALAD_1), EC 3.4.13.22
   D-Alanyl-D-alanine + H2O => 2 D-Alanine  (periplasm)

2. Murein lytic transglycosylase (murein4p3p) (periplasm) (MLTGY2pp)
   Two linked disacharide tetrapeptide and tripeptide murein units (uncrosslinked, middle of chain) => N-Acetyl-D-glucosamine(anhydrous)N-Acetylmuramyl-tripeptide + N-Acetyl-D-glucosamine(anhydrous)N-Acetylmuramyl-tetrapeptide  (periplasm)
   Genes: G_MBLCLPDI_00707

3. N-Acetyl-D-glucosamine(anhydrous)N-Acetylmuramyl-tripeptide amidase (periplasm) (AGM3PApp)
   N-Acetyl-D-glucosamine(anhydrous)N-Acetylmuramyl-tripeptide + H2O => L-alanine-D-glutamate-meso-2,6-diaminoheptanedioate + N-Acetyl-D-glucosamine(anhydrous)N-Acetylmuramic acid  (periplasm)

4. N-Acetyl-D-glucosamine(anhydrous)N-Acetylmuramyl-tetrapeptide amidase (periplasm) (AGM4PApp)
   N-Acetyl-D-glucosamine(anhydrous)N-Acetylmuramyl-tetrapeptide + H2O => L-alanine-D-glutamate-meso-2,6-diaminoheptanedioate-D-alanine + N-Acetyl-D-glucosamine(anhydrous)N-Acetylmuramic acid  (periplasm)